AGORA2 Enterococcus faecalis TX0309A: Selenoamino acid metabolism
Organism: Enterococcus faecalis TX0309A
5 reactions and 7 genes.

- H2O + selenomethionine ⇌ 2-Oxobutanoate + Methaneselenol + Ammonium in the cytosol. Cystathionine Gamma-Lyase (EC 4.4.1.1), encoded by 749503.3.795.peg.
- H2O + Se-Adenosylselenohomocysteine → Adenosine + Selenohomocysteine in the cytosol. Se-Adenosylselenohomocysteine Hydrolase (EC 3.3.1.1), encoded by WP_002360970.1 or HMPREF9506_RS12680.
- Selenohomocysteine + L-serine → H2O + Selenocystathionine in the cytosol. Selanocystathionine Beta-Synthase (EC 4.2.1.22), encoded by HMPREF9506_RS07830.
- ATP + H2O + Selenide → AMP + phosphate + Selenophosphate in the cytosol. Selenophosphate Synthase (EC 2.7.9.3), encoded by HMPREF9506_RS13810.
- Selenophosphate + L-Seryl-tRNA(Sec) → H+ + phosphate + L-Selenocysteinyl-tRNA(Sec) in the cytosol. selenocysteine synthase (EC 2.9.1.1), encoded by HMPREF9506_RS04105 or WP_002384145.1.

Genes: 749503.3.795.peg, WP_002360970.1, HMPREF9506_RS12680, HMPREF9506_RS04105, WP_002384145.1, HMPREF9506_RS07830, HMPREF9506_RS13810